One subsystem of Path2Models BMID000000140935, a genome-scale metabolic model of Oceanobacillus iheyensis (strain DSM 14371 / JCM 11309 / KCTC 3954 / HTE831): 18 reactions and 27 genes.
The model assigns no subsystems; reactions are grouped by the KEGG pathway of their KEGG reaction, so a group may be only a fragment of its pathway. Arrows are two-way because the pipeline did not curate directions.

- H2O + heme b + Farnesyl diphosphate ⇌ diphosphate(3-) + ferroheme o in the intracellular. protoheme IX farnesyltransferase (EC 2.5.1.-), encoded by OB1436 or MetaCyc_GI2A_1514_MONOMER.
- ferroheme o ⇌ heme a in the intracellular. R07412, encoded by OB1435.
- ATP + L-glutamate + tRNA(Glu) ⇌ diphosphate(3-) + AMP + L-glutamyl-tRNA(Glu) in the intracellular. L-glutamate:tRNA(Glu) ligase (AMP-forming) (EC 6.1.1.17, 6.1.1.24), encoded by OB0096 or MetaCyc_GI2A_126_MONOMER.
- H(+) + NADPH + L-glutamyl-tRNA(Glu) ⇌ (S)-4-amino-5-oxopentanoic acid zwitterion + NADP(+) + tRNA(Glu) in the intracellular. L-glutamate-semialdehyde: NADP+ oxidoreductase(L-glutamyl-tRNA(Glu)-forming) (EC 1.2.1.70), encoded by OB2070 or MetaCyc_GI2A_2150_MONOMER.
- 5-aminolevulinate ⇌ (S)-4-amino-5-oxopentanoic acid zwitterion in the intracellular. (S)-4-Amino-5-oxopentanoate 4,5-aminomutase (EC 5.4.3.8), encoded by OB0901 or OB2065 or MetaCyc_GI2A_964_MONOMER or MetaCyc_GI2A_2145_MONOMER.
- 2 H(+) + heme b ⇌ Fe(2+) + Protoporphyrin in the intracellular. protoheme ferro-lyase (protoporphyrin-forming) (EC 4.99.1.1), encoded by OB1168 or MetaCyc_GI2A_1243_MONOMER.
- H(+) + 2 H(+) + siroheme ⇌ Fe(2+) + sirohydrochlorin in the intracellular. S-Adenosyl-L-methionine:uroporphyrin-III C-methyltransferase (EC 4.99.1.4), encoded by OB1657.
- H(+) + NADH(2-) + sirohydrochlorin ⇌ NAD(+) + dihydrosirohydrochlorin in the intracellular. S-Adenosyl-L-methionine:uroporphyrin-III C-methyltransferase (EC 1.3.1.76, 2.1.1.107), encoded by OB1657.
- H(+) + 2 S-adenosyl-L-homocysteine + dihydrosirohydrochlorin ⇌ 2 S-adenosyl-L-methionine + uroporphyrinogen III(8-) in the intracellular. S-adenosyl-L-methionine:uroporphyrin-III C-methyltransferase (EC 2.1.1.107), encoded by OB1655.
- 2 CO(2) + 2 5'-deoxyadenosine + protoporphyrinogen(2-) + 2 L-methionine zwitterion ⇌ 2 S-adenosyl-L-methionine + coproporphyrinogen III(4-) in the intracellular. coproporphyrinogen-III:S-adenosyl-L-methionine oxidoreductase(decarboxylating) (EC 1.3.99.22), encoded by OB1971 or MetaCyc_GI2A_2053_MONOMER.
- 4 H(+) + uroporphyrinogen III(8-) ⇌ 4 CO(2) + coproporphyrinogen III(4-) in the intracellular. Uroporphyrinogen-III carboxy-lyase (EC 4.1.1.37), encoded by OB1167 or MetaCyc_GI2A_1242_MONOMER.
- 4 H(+) + uroporphyrinogen I ⇌ 4 CO(2) + coproporphyrinogen I in the intracellular. Uroporphyrinogen I carboxy-lyase (EC 4.1.1.37), encoded by OB1167 or MetaCyc_GI2A_1242_MONOMER.
- 2 H(+) + dioxygen + coproporphyrinogen III(4-) ⇌ 2 CO(2) + 2 H2O + protoporphyrinogen(2-) in the intracellular. Coproporphyrinogen:oxygen oxidoreductase(decarboxylating) (EC 1.3.3.3), encoded by OB1971 or MetaCyc_GI2A_2053_MONOMER.
- 3 hydrogen peroxide + Protoporphyrin ⇌ protoporphyrinogen(2-) + 3 dioxygen in the intracellular. protoporphyrinogen-IX:oxygen oxidoreductase (EC 1.3.3.4), encoded by OB1169 or MetaCyc_GI2A_3086_MONOMER or MetaCyc_GI2A_1244_MONOMER.
- Protoporphyrin + 3 Menaquinol ⇌ protoporphyrinogen(2-) + 3 Menaquinone in the intracellular. protoporphyrinogen IX:menaquinone oxidoreductase (EC 1.3.5.3), encoded by OB1169.
- H2O + uroporphyrinogen III(8-) ⇌ preuroporphyrinogen(8-) in the intracellular. Hydroxymethylbilane hydro-lyase(cyclizing) (EC 4.2.1.75), encoded by OB1658 or OB2067.
- H2O + 4 porphobilinogen(1-) ⇌ 4 NH4(+) + preuroporphyrinogen(8-) in the intracellular. porphobilinogen:(4-[2-carboxyethyl]-3-[carboxymethyl]pyrrol-2-yl)methyltransferase (hydrolysing) (EC 2.5.1.61, 4.2.1.24, 4.3.1.8), encoded by OB2068.
- H(+) + 2 H2O + porphobilinogen(1-) ⇌ 2 5-aminolevulinate in the intracellular. 5-aminolevulinate hydro-lyase (adding 5-aminolevulinate and cyclizing; porphobilinogen-forming) (EC 4.2.1.24), encoded by OB2066 or MetaCyc_GI2A_2146_MONOMER.

Subsystem: Porphyrin and chlorophyll metabolism